One subsystem of Lactococcus_lactis_MG1363 (wbryant/incognito), a genome-scale metabolic model of Lactococcus lactis: 6 reactions and 11 genes.

- Arbutin 6 phosphate + H2O → D Glucose 6 phosphate + Hydroquinone in the cytoplasm. Arbutin 6 phosphate glucohydrolase (EC 3.2.1.86), encoded by llmg_0441 or llmg_1455.
- Dihydroxyacetone + Phosphoenolpyruvate → Dihydroxyacetone_phosphate + Pyruvate in the cytoplasm. Dihydroxyacetone phosphotransferase (EC 2.7.1.121), encoded by (llmg_0255 and llmg_0257) and llmg_0258 and llmg_0126 and llmg_0127.
- 2 Deoxy D ribose 5 phosphate → Acetaldehyde + Glyceraldehyde 3 phosphate in the cytoplasm. deoxyribose phosphate aldolase (EC 4.1.2.4), encoded by llmg_1062.
- H2O + Lactose → D_Galactose + D_Glucose in the cytoplasm. lactase (EC 3.2.1.108, 3.2.1.23), encoded by llmg_1456.
- D Mannitol 1 phosphate + NAD+ ⇌ D Fructose 6 phosphate + H + Nicotinamide adenine dinucleotide reduced in the cytoplasm. mannitol 1 phosphate 5 dehydrogenase (EC 1.1.1.17), encoded by llmg_0025.
- ATP + D_Ribose → ADP + H + alpha D Ribose 5 phosphate in the cytoplasm. ribokinase (EC 2.7.1.15), encoded by llmg_0785.

Genes: llmg_0441, llmg_1455, llmg_0255, llmg_0257, llmg_0258, llmg_0126, llmg_0127, llmg_1062, llmg_1456, llmg_0025, llmg_0785

Subsystem: Alternate Carbon Metabolism